Unconfirmed_Organism:_Acetitomaculum_ruminis_DSM_5522_SEED_model (opencobra/COBRA.papers): Thiamine metabolism
Organism: Acetitomaculum ruminis DSM 5522
3 reactions and 3 genes.
The model file names no subsystems; reactions are grouped by the subsystem or pathway that their identifiers have in BiGG, VMH, KEGG or MetaCyc, so a group may be only a fragment of its pathway.

1. ATP thiamine diphosphotransferase, EC 2.7.6.2
   ATP + Thiamin <=> AMP + TPP + H+  (cytosol_0)
   Genes: BM153_RS06440

2. 1-Deoxy-D-xylulose-5-phosphate pyruvate-lyase (carboxylating), EC 2.2.1.7
   Pyruvate + H+ + Glyceraldehyde3-phosphate => CO2 + 1-deoxy-D-xylulose5-phosphate  (cytosol_0)
   Genes: BM153_RS02075

3. ATP:4-methyl-5-(2-hydroxyethyl)-thiazole 2-phosphotransferase, EC 2.7.1.50
   ATP + 4-Methyl-5--2-hydroxyethyl-thiazole <=> ADP + H+ + 4-Methyl-5--2-phosphoethyl-thiazole  (cytosol_0)
   Genes: BM153_RS11080

Genes: BM153_RS06440, BM153_RS02075, BM153_RS11080